superpathway of chorismate metabolism in Aliivibrio salmonicida
Subsystem of Aliivibrio_salmonicida_A_A32_bc76__testmultiplegenomes_RAST_fbamodel_SEED_model (TheMEMOLab/SalmonMicrobialGenomeAtlas_SMGA), a genome-scale metabolic model of Aliivibrio salmonicida. It holds 5 reactions and 4 genes.
The model file names no subsystems; reactions are grouped by the subsystem or pathway that their identifiers have in BiGG, VMH, KEGG or MetaCyc, so a group may be only a fragment of its pathway.

reaction | equation | compartment | EC | gene rule | PMID
1,4-dihydroxy-2-naphthoate octaprenyltransferase | 1-4-Dihydroxy-2-naphthoate + Farnesylfarnesylgeraniol -> CO2 + PPi + 2-Demethylmenaquinol 8 | cytosol_0 | 2.5.1.74 | Aliivibrio_salmonicida_A_A32_bc76__testmultiplegenomes.RAST.CDS.180 | -
S-adenosylmethione:2-demthylmenaquinole methyltransferase (menaquinone 8) | S-Adenosyl-L-methionine + 2-Demethylmenaquinol 8 <-> S-Adenosyl-homocysteine + H+ + Menaquinol 8 | cytosol_0 | 2.1.1.163 | Aliivibrio_salmonicida_A_A32_bc76__testmultiplegenomes.RAST.CDS.37 | -
5 demethylubiquinone 8 methyltransferase | S-Adenosyl-L-methionine + 2-Octaprenyl-3-methyl-5-hydroxy-6-methoxy-1,4-benzoquinol <-> S-Adenosyl-homocysteine + H+ + Ubiquinol-8 | cytosol_0 | 2.1.1.64 | Aliivibrio_salmonicida_A_A32_bc76__testmultiplegenomes.RAST.CDS.1553 | -
2-Octaprenyl-6-methoxy-benzoquinol methylase | S-Adenosyl-L-methionine + 2-Octaprenyl-6-methoxy-1,4-benzoquinol <-> S-Adenosyl-homocysteine + H+ + 2-Octaprenyl3-methyl-6-methoxy- 1,4-benzoquinol | cytosol_0 | 2.1.1.201 | Aliivibrio_salmonicida_A_A32_bc76__testmultiplegenomes.RAST.CDS.37 | -
GTP 7,8-8,9-dihydrolase | H2O + GTP -> Formate + H+ + 7,8-Dihydroneopterin 3'-triphosphate | cytosol_0 | 3.5.4.16 | Aliivibrio_salmonicida_A_A32_bc76__testmultiplegenomes.RAST.CDS.971 | -

Genes: Aliivibrio_salmonicida_A_A32_bc76__testmultiplegenomes.RAST.CDS.180, Aliivibrio_salmonicida_A_A32_bc76__testmultiplegenomes.RAST.CDS.1553, Aliivibrio_salmonicida_A_A32_bc76__testmultiplegenomes.RAST.CDS.971, Aliivibrio_salmonicida_A_A32_bc76__testmultiplegenomes.RAST.CDS.37